Base excision repair - Chlamydia trachomatis RC-L2(s)/3
KEGG pathway ctrw03410
Organism: Chlamydia trachomatis RC-L2(s)/3 (Prokaryotes > Bacteria > Chlamydiota > Chlamydia)
Genes are placed on KEGG's reference pathway by orthology. The organism may not use every step.
Class: Genetic Information Processing > Replication and repair

Base excision repair (BER) is the predominant DNA damage repair pathway for the processing of small base lesions, derived from oxidation and alkylation damages. BER is normally defined as DNA repair initiated by lesion-specific DNA glycosylases and completed by either of the two sub-pathways: short-patch BER where only one nucleotide is replaced and long-patch BER where 2-13 nucleotides are replaced. Each sub-pathway of BER relies on the formation of protein complexes that assemble at the site of the DNA lesion and facilitate repair in a coordinated fashion. This process of complex formation appears to provide an increase in specificity and efficiency to the BER pathway, thereby facilitating the maintenance of genome integrity by preventing the accumulation of highly toxic repair intermediates.

Genes:
* CTRC3_03720: endonuclease III [K10773; EC 3.2.2.-, 4.2.99.18]
* CTRC3_03230: uracil-DNA glycosylase [K03648; EC 3.2.2.27]
* CTRC3_00565: A/G-specific adenine glycosylase [K03575; EC 3.2.2.31]
* CTRC3_03325: endonuclease IV [K01151; EC 3.1.21.2]
* CTRC3_02370: single-stranded-DNA-specific exonuclease [K07462; EC 3.1.-.-]
* ligA (CTRC3_00780): NAD-dependent DNA ligase LigA [K01972; EC 6.5.1.2]
